One subsystem of AGORA2 Salmonella enterica subsp enterica serovar Agona str 36 H 00, a genome-scale metabolic model of Salmonella enterica subsp enterica serovar Agona str 36 H 00, version 2.01: 37 reactions and 64 genes.

1. 6-phospho-beta-glucosidase, EC 3.2.1.86
   H2O + Salicin 6-phosphate -> 2-(Hydroxymethyl)phenol + D-Glucose 6-phosphate  (cytosol)
   Genes: WP_000078778.1 or WP_001270478.1 or WP_001230139.1 or SA36_RS09420

2. alpha-D-Glucose 6-phosphate ketol-isomerase, EC 5.3.1.9
   D-Glucose 6-phosphate <-> beta-D-glucose 6-phosphate  (cytosol)
   Genes: WP_000790027.1 or SA36_RS19405

3. beta-D-Glucose 6-phosphate ketol-isomerase, EC 5.3.1.9
   beta-D-glucose 6-phosphate <-> D-Fructose 6-phosphate  (cytosol)
   Genes: WP_000790027.1 or SA36_RS19405

4. Phosphofructokinase, EC 2.7.1.11
   ATP + D-Fructose 6-phosphate -> ADP + D-Fructose 1,6-bisphosphate + H+  (cytosol)
   Genes: 1265617.3.3265_23.peg or 1265617.3.3871_22.peg

5. Fructose-Bisphosphate Aldolase, EC 4.1.2.13
   D-Fructose 1,6-bisphosphate <-> Dihydroxyacetone phosphate + Glyceraldehyde 3-phosphate  (cytosol)
   Genes: 1265617.3.1531_5.peg or 1265617.3.3687_4.peg or 1265617.3.568_5.peg

6. Triose-Phosphate Isomerase, EC 5.3.1.1
   Dihydroxyacetone phosphate <-> Glyceraldehyde 3-phosphate  (cytosol)
   Genes: 1265617.3.4094_45.peg

7. Glyceraldehyde-3-Phosphate Dehydrogenase, EC 1.2.1.12, 1.2.1.59
   Glyceraldehyde 3-phosphate + NAD+ + phosphate <-> 3-Phospho-D-glyceroyl phosphate + H+ + NADH  (cytosol)

8. Acylphosphatase, EC 3.6.1.7
   3-Phospho-D-glyceroyl phosphate + H2O -> 3-Phospho-D-glycerate + H+ + phosphate  (cytosol)
   Genes: SA36_RS21410

9. Phosphoglycerate Kinase, EC 2.7.2.3
   3-Phospho-D-glycerate + ATP <-> 3-Phospho-D-glyceroyl phosphate + ADP  (cytosol)
   Genes: 1265617.3.569_30.peg

10. Diphosphoglyceromutase, EC 5.4.2.4
   3-Phospho-D-glyceroyl phosphate <-> 2,3-bisphosphonato-D-glycerate(5-) + H+  (cytosol)
   Genes: SA36_RS23175 or SA36_RS23280 or WP_001103634.1

11. Phosphoglycerate Mutase, EC 5.4.2.1, 5.4.2.11, 5.4.2.12
   D-Glycerate 2-phosphate <-> 3-Phospho-D-glycerate  (cytosol)
   Genes: 1265617.3.1616_34.peg or 1265617.3.2100_33.peg or 1265617.3.4412_33.peg

12. Fructose-Bisphosphatase, EC 3.1.3.11
   D-Fructose 1,6-bisphosphate + H2O -> D-Fructose 6-phosphate + phosphate  (cytosol)
   Genes: 1265617.3.4090_10.peg or 1265617.3.4559_8.peg

13. Glucose-6-Phosphate Isomerase, EC 5.3.1.9
   D-Glucose 6-phosphate <-> D-Fructose 6-phosphate  (cytosol)
   Genes: 1265617.3.2767_27.peg

14. Phosphoglucomutase, EC 5.4.2.2, 5.4.2.5, 5.4.2.8
   D-Glucose 1-phosphate <-> D-Glucose 6-phosphate  (cytosol)
   Genes: SA36_RS08040

15. Salicin 6 phosphate glucohydrolase, EC 3.2.1.86
   H2O + Salicin 6-phosphate -> 2-(Hydroxymethyl)phenol + beta-D-glucose 6-phosphate  (cytosol)
   Genes: (SA36_RS09420 or WP_001230139.1 or WP_001270478.1 or WP_000078778.1) or (WP_001270478.1 or WP_000078778.1 or SA36_RS09420 or WP_001230139.1)

16. Arbutin 6-phosphate glucohydrolase, EC 3.2.1.86
   Arbutin 6-phosphate + H2O -> D-Glucose 6-phosphate + Hydroquinone  (cytosol)
   Genes: WP_001270478.1 or WP_000078778.1 or SA36_RS09420 or WP_001230139.1

17. Arbutin 6-phosphate glucohydrolase, EC 3.2.1.86
   Arbutin 6-phosphate + H2O -> beta-D-glucose 6-phosphate + Hydroquinone  (cytosol)
   Genes: (SA36_RS09420 or WP_001230139.1 or WP_001270478.1 or WP_000078778.1) or (WP_001270478.1 or WP_000078778.1 or SA36_RS09420 or WP_001230139.1)

18. alcohol dehydrogenase (ethanol), EC 1.1.1.1, 1.1.1.71
   Ethanol + NAD+ <-> Acetaldehyde + H+ + NADH  (cytosol)
   Genes: (SA36_RS17480 or SA36_RS18400 or WP_000152567.1 or WP_000864936.1 or SA36_RS27065) or (SA36_RS27065 or WP_000152567.1 or SA36_RS18400 or WP_000864936.1 or SA36_RS17480)

19. Aldehyde Dehydrogenase (Acetaldehyde, NAD), EC 1.2.1.3, 1.2.1.5
   Acetaldehyde + H2O + NAD+ -> Acetate + 2 H+ + NADH  (cytosol)
   Genes: WP_001097674.1 or WP_000153505.1 or SA36_RS09795 or WP_000985847.1 or WP_001075642.1 or WP_000183988.1

20. Acetyl Coenzyme A Synthetase, EC 6.2.1.1
   Acetate + ATP + CoA -> Acetyl-CoA + AMP + Diphosphate  (cytosol)
   Genes: WP_000083877.1 or SA36_RS19150

21. pyruvate dehydrogenase (dihydrolipoamide) reversible, EC 2.3.1.12
   S-Acetyldihydrolipoamide + CoA <-> Acetyl-CoA + dihydrolipoamide  (cytosol)
   Genes: SA36_RS12260

22. pyruvate dehydrogenase (dihydrolipoamide dehydrogenase), EC 1.8.1.4
   dihydrolipoamide + NAD+ -> H+ + lipoamide + NADH  (cytosol)
   Genes: SA36_RS10645 or WP_000972961.1

23. Thiamin diphosphate carboxylase
   Acetaldehyde + Thiamine diphosphate <-> Hydroxy ethyl Thiamin diphosphate  (cytosol)
   Genes: SA36_RS07400 or SA36_RS07400

24. aldehyde dehydrogenase D glyceraldehyde NAD
   D-Glyceraldehyde + H2O + NAD+ -> D-glycerate + 2 H+ + NADH  (cytosol)
   Genes: WP_001097674.1 or WP_000985847.1 or WP_001075642.1 or SA36_RS09795 or WP_000153505.1 or WP_000183988.1

25. 6-phospho-beta-glucosidase, EC 3.2.1.86
   6-Phospho-beta-D-glucosyl-(1,4)-D-glucose + H2O -> D-Glucose 6-phosphate + D-glucose  (cytosol)
   Genes: (WP_001230139.1 or SA36_RS09420 or WP_000078778.1 or WP_001270478.1) or (WP_001270478.1 or WP_000078778.1 or SA36_RS09420 or WP_001230139.1)

26. aldose 1-epimerase (glucose), reversible, EC 5.1.3.3
   beta D-glucose <-> D-glucose  (cytosol)
   Genes: (WP_000555579.1 or SA36_RS26745) or SA36_RS26730

27. Hexokinase (D-Glucose:ATP), EC 2.7.1.1, 2.7.1.2
   ATP + D-glucose -> ADP + D-Glucose 6-phosphate + H+  (cytosol)
   Genes: WP_000170380.1 or SA36_RS07410

28. Enolase, EC 4.2.1.11
   D-Glycerate 2-phosphate <-> H2O + Phosphoenolpyruvate  (cytosol)
   Genes: 1265617.3.432_3.peg

29. Pyruvate Kinase, EC 2.7.1.40
   ADP + H+ + Phosphoenolpyruvate -> ATP + Pyruvate  (cytosol)
   Genes: 1265617.3.1309_36.peg or 1265617.3.2679_36.peg

30. L-Lactate Dehydrogenase, EC 1.1.1.27
   L-lactate + NAD+ <-> H+ + NADH + Pyruvate  (cytosol)
   Genes: SA36_RS14270 or SA36_RS14270

31. phosphoenolpyruvate synthase, EC 2.7.9.2
   ATP + H2O + Pyruvate -> AMP + 2 H+ + Phosphoenolpyruvate + phosphate  (cytosol)
   Genes: SA36_RS12980 or WP_000069335.1

32. fructose-1-phosphate kinase, EC 2.7.1.56
   ATP + D-Fructose 1-phosphate -> ADP + D-Fructose 1,6-bisphosphate + H+  (cytosol)
   Genes: (unknown gene and (SA36_RS23810 or WP_000091249.1)) or (SA36_RS26740 or WP_001049357.1)

33. Glucose-1-phosphatase, irreversible
   D-Glucose 1-phosphate + H2O -> D-glucose + phosphate  (cytosol)
   Genes: SA36_RS21555 or WP_006669254.1

34. glucose-1-phosphate adenylyltransferase, EC 2.7.7.27
   ATP + D-Glucose 1-phosphate + H+ -> ADP alpha-D-glucoside(2-) + Diphosphate  (cytosol)
   Genes: (WP_000253994.1 or SA36_RS15035) and unknown gene

35. ATPD-glucose 6-phosphotransferase, EC 2.7.1.1
   ATP + beta D-glucose -> ADP + beta-D-glucose 6-phosphate + H+  (cytosol)
   Genes: SA36_RS07410 or WP_000170380.1

36. 3-Phospho-D-erythronate hydro-lyase
   3-Phospho-D-erythronate <-> H2O + Phosphoenol-4-deoxy-3-tetrulosonate  (cytosol)
   Genes: SA36_RS07900 or WP_001255553.1

37. Phosphofructokinase, EC 2.7.1.11
   ATP + D-Tagatose 6-phosphate -> ADP + H+ + D-Tagatose 1,6-biphosphate  (cytosol)
   Genes: ((SA36_RS23810 or WP_000091249.1) and unknown gene) or SA36_RS24300 or WP_000988257.1 or (WP_001049357.1 or SA36_RS26740)

Genes: WP_000078778.1, WP_001270478.1, WP_001230139.1, SA36_RS09420, WP_000083877.1, SA36_RS19150, SA36_RS21410, SA36_RS17480, SA36_RS18400, WP_000152567.1, WP_000864936.1, SA36_RS27065, WP_001097674.1, WP_000153505.1, SA36_RS09795, WP_000985847.1, WP_001075642.1, WP_000183988.1, SA36_RS23175, SA36_RS23280, WP_001103634.1, 1265617.3.432_3.peg, 1265617.3.1531_5.peg, 1265617.3.3687_4.peg, 1265617.3.568_5.peg, 1265617.3.4090_10.peg, 1265617.3.4559_8.peg, SA36_RS23810, WP_000091249.1, SA36_RS26740, WP_001049357.1, SA36_RS21555, WP_006669254.1, WP_000790027.1, SA36_RS19405, WP_000555579.1, SA36_RS26745, SA36_RS26730, WP_000253994.1, SA36_RS15035, WP_000170380.1, SA36_RS07410, SA36_RS14270, SA36_RS12260, SA36_RS10645, WP_000972961.1, SA36_RS07900, WP_001255553.1, 1265617.3.3265_23.peg, 1265617.3.3871_22.peg, SA36_RS24300, WP_000988257.1, 1265617.3.2767_27.peg, 1265617.3.569_30.peg, 1265617.3.1616_34.peg, 1265617.3.2100_33.peg, 1265617.3.4412_33.peg, SA36_RS08040, SA36_RS12980, WP_000069335.1, 1265617.3.1309_36.peg, 1265617.3.2679_36.peg, SA36_RS07400, 1265617.3.4094_45.peg

Subsystem: Glycolysis/gluconeogenesis